Taurine and hypotaurine metabolism in Homo sapiens
Subsystem of reconB (resendislab/Modeling_Heterogeneity_Cancer_Metabolism_MICOM), a genome-scale metabolic model of Homo sapiens. It holds 3 reactions and 4 genes.

- dioxygen + L-cysteine => 2 H+ + 3-sulfino-L-alanine(1-) in the cytoplasm. cysteine oxidase (EC 1.13.11.20), encoded by CDO1 [HGNC:1795]. PMID 14514920.
- 2 H+ + 3-sulfino-L-alanine(1-) => CO2 + hypotaurine in the cytoplasm. 3-Sulfino-L-alanine carboxy-lyase (EC 4.1.1.15), encoded by CSAD [HGNC:18966] or GAD1 [HGNC:4092] or GAD2 [HGNC:4093].
- dioxygen + 2 hypotaurine => 2 taurine in the cytoplasm. Hypotaurine oxidase, no gene assigned. PMID 15189131. SAB mechanism follows uncertain information in PMID 15189131